One subsystem of model_r8 (LabFisUFV/lista-GEM), a genome-scale metabolic model of an organism or community that the file does not name: 33 reactions and 17 genes.
The model file names no subsystems; reactions are grouped by the subsystem or pathway that their identifiers have in BiGG, VMH, KEGG or MetaCyc, so a group may be only a fragment of its pathway.

1. mitochondrial alcohol dehydrogenase, EC 1.1.1.1
   acetaldehyde + H+ + NADH => ethanol + NAD  (mitochondrion)
   Genes: ODQ68773.1 or ODQ69736.1
   Note: Included by getModelFromHomology

2. aldehyde dehydrogenase (2-methylbutanol, NAD), EC 1.1.1.-, 1.1.1.1, 1.1.1.284
   2-methylbutanal + H+ + NADH => 2-methylbutanol + NAD  (cytoplasm)
   Genes: ODQ68773.1 or ODQ69736.1 or ODQ73546.1
   Note: Included by getModelFromHomology

3. aldehyde dehydrogenase (2-methylbutanol, NAD), EC 1.1.1.1
   2-methylbutanal + H+ + NADH => 2-methylbutanol + NAD  (mitochondrion)
   Genes: ODQ68773.1 or ODQ69736.1
   Note: Included by getModelFromHomology

4. aldehyde dehydrogenase (2-phenylethanol, NAD), EC 1.1.1.-, 1.1.1.1, 1.1.1.284
   H+ + NADH + phenylacetaldehyde => 2-phenylethanol + NAD  (cytoplasm)
   Genes: ODQ68773.1 or ODQ69736.1 or ODQ73546.1
   Note: Included by getModelFromHomology

5. aldehyde dehydrogenase (2-phenylethanol, NAD), EC 1.1.1.1
   H+ + NADH + phenylacetaldehyde => 2-phenylethanol + NAD  (mitochondrion)
   Genes: ODQ68773.1 or ODQ69736.1
   Note: Included by getModelFromHomology

6. aldehyde dehydrogenase (3-aminopropanal, NAD), EC 1.2.1.3
   3-aminopropanal + H2O + NAD => beta-alanine + 2 H+ + NADH  (cytoplasm)
   Genes: ODQ69191.1 or ODQ69510.1 or ODQ70419.1 or ODQ70788.1 or ODQ72007.1 or ODQ73381.1 or ODQ75322.1
   Note: Included by getModelFromHomology

7. aldehyde dehydrogenase (isoamyl alcohol, NAD), EC 1.1.1.-, 1.1.1.1, 1.1.1.284
   3-methylbutanal + H+ + NADH => isoamylol + NAD  (cytoplasm)
   Genes: ODQ68773.1 or ODQ69736.1 or ODQ73546.1
   Note: Included by getModelFromHomology

8. aldehyde dehydrogenase (isoamyl alcohol, NAD), EC 1.1.1.1
   3-methylbutanal + H+ + NADH => isoamylol + NAD  (mitochondrion)
   Genes: ODQ68773.1 or ODQ69736.1
   Note: Included by getModelFromHomology

9. aldehyde dehydrogenase (isobutyl alcohol, NAD), EC 1.1.1.-, 1.1.1.1, 1.1.1.284
   H+ + isobutyraldehyde + NADH => isobutanol + NAD  (cytoplasm)
   Genes: ODQ68773.1 or ODQ69736.1 or ODQ73546.1
   Note: Included by getModelFromHomology

10. aldehyde dehydrogenase (isobutyl alcohol, NAD), EC 1.1.1.1
   H+ + isobutyraldehyde + NADH => isobutanol + NAD  (mitochondrion)
   Genes: ODQ68773.1 or ODQ69736.1
   Note: Included by getModelFromHomology

11. aldehyde dehydrogenase (phenylacetaldehyde, NAD), EC 1.2.1.3
   H2O + NAD + phenylacetaldehyde => 2 H+ + NADH + phenylacetic acid  (cytoplasm)
   Genes: ODQ69191.1 or ODQ69510.1 or ODQ70419.1 or ODQ72007.1 or ODQ73381.1 or ODQ75322.1
   Note: Included by getModelFromHomology

12. aldehyde dehydrogenase (tryptophol, NAD), EC 1.1.1.-, 1.1.1.1, 1.1.1.284
   H+ + indol-3-ylacetaldehyde + NADH => NAD + tryptophol  (cytoplasm)
   Genes: ODQ68773.1 or ODQ69736.1 or ODQ73546.1
   Note: Included by getModelFromHomology

13. aldehyde dehydrogenase (tryptophol, NAD), EC 1.1.1.1
   H+ + indol-3-ylacetaldehyde + NADH => NAD + tryptophol  (mitochondrion)
   Genes: ODQ68773.1 or ODQ69736.1
   Note: Included by getModelFromHomology

14. formaldehyde dehydrogenase, EC 1.1.1.-, 1.1.1.1, 1.1.1.284
   formaldehyde + glutathione + NAD => H+ + NADH + S-formylglutathione  (cytoplasm)
   Genes: ODQ73546.1
   Note: Included by getModelFromHomology

15. succinate-semialdehyde dehydrogenase (NADP), EC 1.2.1.16
   H2O + NADP(+) + succinic semialdehyde => 2 H+ + NADPH + succinate  (cytoplasm)
   Genes: ODQ69191.1 or ODQ69510.1 or ODQ70419.1 or ODQ71777.1 or ODQ72007.1 or ODQ73381.1 or ODQ75322.1
   Note: Included by getModelFromHomology

16. 2-aminoadipate transaminase, EC 2.6.1.39, 2.6.1.57, 2.6.1.7
   2-oxoadipic acid + L-glutamate <=> 2-oxoglutarate + L-2-aminoadipate  (cytoplasm)
   Genes: ODQ72953.1
   Note: Included by getModelFromHomology

17. aspartate transaminase, EC 2.6.1.1
   2-oxoglutarate + L-aspartate <=> L-glutamate + oxaloacetate  (cytoplasm)
   Genes: ODQ71164.1 or ODQ72051.1
   Note: Included by getModelFromHomology

18. histidinol-phosphate transaminase, EC 2.6.1.9
   3-(imidazol-4-yl)-2-oxopropyl dihydrogen phosphate + L-glutamate => 2-oxoglutarate + L-histidinol phosphate  (cytoplasm)
   Genes: ODQ76348.1
   Note: Included by getModelFromHomology

19. L-erythro-4-hydroxyglutamate:2-oxoglutarate aminotransferase, EC 2.6.1.1
   2-oxoglutarate + erythro-4-hydroxy-L-glutamic acid => 4-hydroxy-2-oxoglutarate + L-glutamate  (cytoplasm)
   Genes: ODQ71164.1 or ODQ72051.1
   Note: Included by getModelFromHomology

20. phenylalanine transaminase, EC 2.6.1.39, 2.6.1.57
   2-oxoglutarate + L-phenylalanine <=> keto-phenylpyruvate + L-glutamate  (cytoplasm)
   Genes: ODQ70471.1 or ODQ70511.1
   Note: Included by getModelFromHomology

21. phenylalanine transaminase, EC 2.6.1.57, 2.6.1.7
   L-phenylalanine + pyruvate <=> keto-phenylpyruvate + L-alanine  (cytoplasm)
   Genes: ODQ70471.1 or ODQ70511.1
   Note: Included by getModelFromHomology

22. tryptophan transaminase, EC 2.6.1.57, 2.6.1.7
   keto-phenylpyruvate + L-tryptophan => indole-3-pyruvate + L-phenylalanine  (cytoplasm)
   Genes: ODQ70471.1 or ODQ70511.1
   Note: Included by getModelFromHomology

23. tyrosine transaminase, EC 2.6.1.57, 2.6.1.7
   3-(4-hydroxyphenyl)pyruvate + L-alanine <=> L-tyrosine + pyruvate  (cytoplasm)
   Genes: ODQ70471.1 or ODQ70511.1
   Note: Included by getModelFromHomology

24. tyrosine transaminase, EC 2.6.1.39, 2.6.1.57
   3-(4-hydroxyphenyl)pyruvate + L-glutamate <=> 2-oxoglutarate + L-tyrosine  (cytoplasm)
   Genes: ODQ70471.1 or ODQ70511.1
   Note: Included by getModelFromHomology

25. tryptophan transaminase, EC 2.6.1.39, 2.6.1.57
   2-oxoglutarate + L-tryptophan => indole-3-pyruvate + L-glutamate  (cytoplasm)
   Genes: ODQ70471.1 or ODQ70511.1
   Note: Included by getModelFromHomology

26. alcohol dehydrogenase (ethanol to acetaldehyde), EC 1.1.1.1
   ethanol + NAD => acetaldehyde + H+ + NADH  (cytoplasm)
   Genes: ODQ68773.1 or ODQ69736.1
   Note: Included by getModelFromHomology

27. alcohol dehydrogenase, (acetaldehyde to ethanol), EC 1.1.1.1
   acetaldehyde + H+ + NADH => ethanol + NAD  (cytoplasm)
   Genes: ODQ68773.1 or ODQ69736.1
   Note: Included by getModelFromHomology

28. acetaldehyde dehydrogenase, EC 1.2.1.3
   acetaldehyde + H2O + NAD => acetate + H+ + NADH  (cytoplasm)
   Genes: ODQ69191.1 or ODQ69510.1 or ODQ70419.1 or ODQ70788.1 or ODQ71777.1 or ODQ72007.1 or ODQ73381.1 or ODQ75322.1
   Note: Included by getModelFromHomology

29. aspartate transaminase, EC 2.6.1.1
   L-glutamate + oxaloacetate => 2-oxoglutarate + L-aspartate  (mitochondrion)
   Genes: ODQ71164.1 or ODQ72051.1
   Note: Included by getModelFromHomology

30. L-erythro-4-hydroxyglutamate:2-oxoglutarate aminotransferase, EC 2.6.1.1
   2-oxoglutarate + erythro-4-hydroxy-L-glutamic acid => 4-hydroxy-2-oxoglutarate + L-glutamate  (mitochondrion)
   Genes: ODQ71164.1 or ODQ72051.1
   Note: Included by getModelFromHomology

31. aspartate transaminase, EC 2.6.1.1
   2-oxoglutarate + L-aspartate <=> L-glutamate + oxaloacetate  (peroxisome)
   Genes: ODQ71164.1 or ODQ72051.1
   Note: Included by getModelFromHomology

32. tyrosine transaminase, EC 2.6.1.1
   3-(4-hydroxyphenyl)pyruvate + L-glutamate => 2-oxoglutarate + L-tyrosine  (peroxisome)
   Genes: ODQ71164.1 or ODQ72051.1
   Note: Included by getModelFromHomology

33. L-erythro-4-hydroxyglutamate:2-oxoglutarate aminotransferase, EC 2.6.1.1
   2-oxoglutarate + erythro-4-hydroxy-L-glutamic acid => 4-hydroxy-2-oxoglutarate + L-glutamate  (peroxisome)
   Genes: ODQ71164.1 or ODQ72051.1
   Note: Included by getModelFromHomology

Genes: ODQ72953.1, ODQ68773.1, ODQ69736.1, ODQ73546.1, ODQ69191.1, ODQ69510.1, ODQ70419.1, ODQ70788.1, ODQ72007.1, ODQ73381.1, ODQ75322.1, ODQ71164.1, ODQ72051.1, ODQ76348.1, ODQ70471.1, ODQ70511.1, ODQ71777.1

Subsystem: Tyrosine metabolism